# Cardiolipin Biosynthesis CL(13:0/13:0/22:0/a-25:0) (SMP0303226)

Organism: Mus musculus
Category: Metabolite Pathway / Metabolic

## Summary
Cardiolipin (CL) is an important component of the inner mitochondrial membrane where it constitutes about 20% of the total lipid composition. It is essential for the optimal function of numerous enzymes that are involved in mitochondrial energy metabolism (Wikipedia). Cardiolipin biosynthesis occurs mainly in the mitochondria, but there also exists an alternative synthesis route for CDP-diacylglycerol that takes place in the endoplasmic reticulum. This second route may supplement this pathway. All membrane-localized enzymes are coloured dark green in the image. First, dihydroxyacetone phosphate (or glycerone phosphate) from glycolysis is used by the cytosolic enzyme glycerol-3-phosphate dehydrogenase [NAD(+)] to synthesize sn-glycerol 3-phosphate. Second, the mitochondrial outer membrane enzyme glycerol-3-phosphate acyltransferase esterifies an acyl-group to the sn-1 position of sn-glycerol 3-phosphate to form 1-acyl-sn-glycerol 3-phosphate (lysophosphatidic acid or LPA). Third, the enzyme 1-acyl-sn-glycerol-3-phosphate acyltransferase converts LPA into phosphatidic acid (PA or 1,2-diacyl-sn-glycerol 3-phosphate) by esterifying an acyl-group to the sn-2 position of the glycerol backbone. PA is then transferred to the inner mitochondrial membrane to continue cardiolipin synthesis. Fourth, magnesium-dependent phosphatidate cytidylyltransferase catalyzes the conversion of PA into CDP-diacylglycerol. Fifth, CDP-diacylglycerol--glycerol-3-phosphate 3-phosphatidyltransferase synthesizes phosphatidylglycerophosphate (PGP). Sixth, phosphatidylglycerophosphatase and protein-tyrosine phosphatase dephosphorylates PGP to form phosphatidylglycerol (PG). Last, cardiolipin synthase catalyzes the synthesis of cardiolipin by transferring a phosphatidyl group from a second CDP-diacylglycerol to PG. It requires a divalent metal cation cofactor.

## References
PMID 3027100, PMID 3755721, PMID 3015943, PMID 1721057, PMID 16682971, PMID 16141072